One subsystem of GCA_006742065.1 (dienerlab/2026_strain_course), a genome-scale metabolic model of an organism or community that the file does not name: 3 reactions and 2 genes.

- ATP + D-Fructose → H+ + ADP + D-fructose-6-phosphate in the cytosol. ATP:D-fructose 6-phosphotransferase (EC 2.7.1.4), encoded by AP019716_1_2865 or AP019716_1_3425.
- ATP + D-Fructose → H+ + ADP + 6-O-phosphonato-beta-D-fructofuranose in the cytosol. ATP:D-fructose 6-phosphotransferase (EC 2.7.1.4), encoded by AP019716_1_2865 or AP019716_1_3425.
- ATP + FRUCTOSE → H+ + ADP + 6-O-phosphonato-beta-D-fructofuranose in the cytosol. ATP:D-fructose 6-phosphotransferase (EC 2.7.1.4), encoded by AP019716_1_2865 or AP019716_1_3425.

Genes: AP019716_1_2865, AP019716_1_3425

Subsystem: sucrose degradation VII (sucrose 3-dehydrogenase)